One subsystem of KBase model GCF_000236685.1, a genome-scale metabolic model of Sphaerochaeta pleomorpha str. Grapes: 22 reactions and 26 genes.
The model file names no subsystems; reactions are grouped by the subsystem or pathway that their identifiers have in BiGG, VMH, KEGG or MetaCyc, so a group may be only a fragment of its pathway.

reaction | equation | compartment | EC | gene rule | PMID
ATP:L-aspartate 4-phosphotransferase | ATP + L-Aspartate ⇌ ADP + 4-Phospho-L-aspartate | cytosol | 2.7.2.4 | SPIGRAPES_RS05795 and SPIGRAPES_RS00175 | -
L-Aspartate-4-semialdehyde:NADP+ oxidoreductase (phosphorylating) | NADPH + H+ + 4-Phospho-L-aspartate → NADP + Phosphate + L-Aspartate4-semialdehyde | cytosol | 1.2.1.11 | SPIGRAPES_RS11545 | -
L-Homoserine:NAD+ oxidoreductase | NAD + L-Homoserine ⇌ NADH + H+ + L-Aspartate4-semialdehyde | cytosol | 1.1.1.3 | SPIGRAPES_RS00175 | -
L-Homoserine:NADP+ oxidoreductase | NADP + L-Homoserine ⇌ NADPH + H+ + L-Aspartate4-semialdehyde | cytosol | 1.1.1.3 | SPIGRAPES_RS00175 | -
ATP:(R)-glycerate 3-phosphotransferase | ATP + Glycerate ⇌ ADP + H+ + 3-Phosphoglycerate | cytosol | 2.7.1.31 | SPIGRAPES_RS13090 and SPIGRAPES_RS15395 | -
3-Phospho-D-glycerate:NAD+ 2-oxidoreductase | NAD + 3-Phosphoglycerate ⇌ NADH + H+ + 3-Phosphonooxypyruvate | cytosol | 1.1.1.95 | SPIGRAPES_RS00615 and SPIGRAPES_RS15570 and SPIGRAPES_RS04170 | -
3-Phosphoserine:2-oxoglutarate aminotransferase | 2-Oxoglutarate + phosphoserine ⇌ L-Glutamate + 3-Phosphonooxypyruvate | cytosol | 2.6.1.52 | SPIGRAPES_RS00620 | -
ATP:L-homoserine O-phosphotransferase | ATP + L-Homoserine ⇌ ADP + H+ + O-Phospho-L-homoserine | cytosol | 2.7.1.39 | SPIGRAPES_RS05630 | -
O-phospho-L-homoserine phosphate-lyase (adding water;L-threonine-forming) | H2O + O-Phospho-L-homoserine → Phosphate + L-Threonine | cytosol | 4.2.3.1, 4.2.99.2 | SPIGRAPES_RS15630 and SPIGRAPES_RS00180 | -
L-Threonine:NAD+ oxidoreductase | NAD + L-Threonine ⇌ NADH + H+ + L-2-Amino-acetoacetate | cytosol | 1.1.1.103 | SPIGRAPES_RS13685 | -
Acetyl-CoA:glycine C-acetyltransferase | Acetyl-CoA + Glycine ⇌ CoA + L-2-Amino-acetoacetate | cytosol | 2.3.1.29 | SPIGRAPES_RS13690 | -
L-threonine acetaldehyde-lyase (glycine-forming) | L-Threonine ⇌ Glycine + Acetaldehyde | cytosol | 4.1.2.5 | SPIGRAPES_RS12990 | -
5,10-Methylenetetrahydrofolate:glycine hydroxymethyltransferase | H2O + Glycine + 5-10-Methylenetetrahydrofolate ⇌ L-Serine + Tetrahydrofolate | cytosol | 2.1.2.1 | SPIGRAPES_RS13605 | -
L-serine ammonia-lyase | L-Serine → NH3 + Pyruvate | cytosol | 4.2.1.13, 4.3.1.17, 4.3.1.19 | SPIGRAPES_RS09335 | -
L-Serine:pyruvate aminotransferase | Pyruvate + L-Serine → L-Alanine + Hydroxypyruvate | cytosol | 2.6.1.51 | - | -
L-serine hydro-lyase [adding 1-C-(indol-3-yl)glycerol 3-phosphate; L-tryptophan and glyceraldehyde-3-phosphate-forming] | L-Serine + Indoleglycerol phosphate → H2O + L-Tryptophan + Glyceraldehyde3-phosphate | cytosol | 4.2.1.20 | SPIGRAPES_RS04365 and SPIGRAPES_RS04370 and SPIGRAPES_RS13070 | -
S-aminomethyldihydrolipoylprotein:(6S)-tetrahydrofolate aminomethyltransferase (ammonia-forming) | Tetrahydrofolate + S-Aminomethyldihydrolipoylprotein → NH3 + 5-10-Methylenetetrahydrofolate + Dihydrolipolprotein | cytosol | 2.1.2.10 | SPIGRAPES_RS13610 and SPIGRAPES_RS14620 | -
dihydrolipoylprotein:NAD+ oxidoreductase | NAD + Dihydrolipolprotein ⇌ NADH + H+ + Lipoylprotein | cytosol | 1.8.1.4 | SPIGRAPES_RS12905 or SPIGRAPES_RS13610 or (SPIGRAPES_RS13615 and SPIGRAPES_RS13620 and SPIGRAPES_RS13610) | -
glycine:lipoylprotein oxidoreductase (decarboxylating and acceptor-aminomethylating) | Glycine + H+ + Lipoylprotein → CO2 + S-Aminomethyldihydrolipoylprotein | cytosol | 1.4.4.2 | SPIGRAPES_RS13620 or SPIGRAPES_RS13615 | -
Succinyl-CoA:glycine C-succinyl-transferase(decarboxylating) | Glycine + H+ + Succinyl-CoA → CoA + CO2 + 5-Aminolevulinate | cytosol | 2.3.1.37 | - | -
L-threonine ammonia-lyase (2-oxobutanoate-forming) | L-Threonine → NH3 + 2-Oxobutyrate | cytosol | 4.3.1.19 | - | -
O-phospho-L-serine phosphohydrolase | H2O + phosphoserine → Phosphate + L-Serine | cytosol | 3.1.3.3 | SPIGRAPES_RS03275 and SPIGRAPES_RS05630 | -

Genes: SPIGRAPES_RS09335, SPIGRAPES_RS12905, SPIGRAPES_RS13610, SPIGRAPES_RS13615, SPIGRAPES_RS13620, SPIGRAPES_RS05795, SPIGRAPES_RS00175, SPIGRAPES_RS13090, SPIGRAPES_RS15395, SPIGRAPES_RS13605, SPIGRAPES_RS11545, SPIGRAPES_RS05630, SPIGRAPES_RS03275, SPIGRAPES_RS15630, SPIGRAPES_RS00180, SPIGRAPES_RS00615, SPIGRAPES_RS15570, SPIGRAPES_RS04170, SPIGRAPES_RS14620, SPIGRAPES_RS13685, SPIGRAPES_RS12990, SPIGRAPES_RS04365, SPIGRAPES_RS04370, SPIGRAPES_RS13070, SPIGRAPES_RS13690, SPIGRAPES_RS00620

Subsystem: Glycine, serine and threonine metabolism